One subsystem of AGORA 1.03 Trabulsiella guamensis ATCC 49490, a genome-scale metabolic model of Trabulsiella guamensis ATCC 49490: 7 reactions and 10 genes.

reaction | equation | compartment | EC | gene rule | PMID
8-amino-7-oxononanoate synthase | L-alanine + H+ + Pimeloyl-CoA ⇌ 8-Amino-7-oxononanoate + CO2 + CoA | cytosol | 2.3.1.47 | g.244739.CDS.3012 | -
adenosylmethionine-8-amino-7-oxononanoate transaminase | 8-Amino-7-oxononanoate + S-Adenosyl-L-methionine ⇌ S-Adenosyl-4-methylthio-2-oxobutanoate + 7,8-Diaminononanoate | cytosol | 2.6.1.62 | g.244739.CDS.3469 | -
dethiobiotin synthase | ATP + CO2 + 7,8-Diaminononanoate → ADP + Dethiobiotin + 3 H+ + phosphate | cytosol | 6.3.3.3 | g.244739.CDS.579 or g.244739.CDS.3762 | -
Biotin synthase | S-Adenosyl-L-methionine + Dethiobiotin + Sulfur → Biotin + 5-Deoxyadenosine + H+ + L-methionine | cytosol | 2.8.1.6 | g.244739.CDS.3254 | -
biotin-[acetyl-CoA-carboxylase] ligase, irreversible | Biotinyl-5-AMP + Diphosphate → ATP + Biotin + H+ | cytosol | - | g.244739.CDS.2938 | -
biotin-carboxyl-carrier-protein:carbon-dioxide ligase (ADP-forming) | Holocarboxylase (biotin covalent bound to Lys residue of apoC) + ATP + Bicarbonate → ADP + Carboxybiotin-carboxyl-carrier protein + H+ + phosphate | cytosol | - | g.244739.CDS.2938 and g.244739.CDS.3630 and g.244739.CDS.2938 and g.244739.CDS.3325 | -
Biotinidase (Biotin) | Biocytin + H2O → Biotin + L-lysinium(1+) | cytosol | 3.5.1.12 | g.244739.CDS.3881 or g.244739.CDS.1406 | -

Subsystem: Biotin metabolism